Folate biosynthesis in Veillonella magna (metagenomic species pangenome msp_0968c)
Subsystem of Gut microbiome atlas model msp_0968c, a genome-scale metabolic model of Veillonella magna (metagenomic species pangenome msp_0968c). It holds 14 reactions.
The model file names no subsystems; reactions are grouped by the subsystem or pathway that their identifiers have in BiGG, VMH, KEGG or MetaCyc, so a group may be only a fragment of its pathway.

1. GTP 7,8-8,9-dihydrolase, EC 3.5.4.16
   H2O + GTP => Formamidopyrimidine nucleoside triphosphate  (cytosol)

2. Formamidopyrimidine nucleoside triphosphate 7,8-8,9-dihydrolase, EC 3.5.4.16
   H2O + Formamidopyrimidine nucleoside triphosphate <=> Formate + H+ + 2,5-Diaminopyrimidine nucleoside triphosphate  (cytosol)

3. GTP 7,8-8,9-dihydrolase, EC 3.5.4.16, 6.-.-.-
   2,5-Diaminopyrimidine nucleoside triphosphate <=> 2,5-Diamino-6-(5'-triphosphoryl-3',4'-trihydroxy-2'-oxopentyl)- amino-4-oxopyrimidine  (cytosol)

4. 2-Amino-4-hydroxy-6-(erythro-1,2,3-trihydroxypropyl), EC 3.5.4.16
   2,5-Diamino-6-(5'-triphosphoryl-3',4'-trihydroxy-2'-oxopentyl)- amino-4-oxopyrimidine => H2O + 7,8-Dihydroneopterin 3'-triphosphate  (cytosol)

5. 2-Amino-4-hydroxy-6-(erythro-1,2,3-trihydroxypropyl), EC 4.2.3.12
   7,8-Dihydroneopterin 3'-triphosphate <=> H+ + Triphosphate + 6-Pyruvoyltetrahydropterin  (cytosol)

6. 2-Amino-4-hydroxy-6-(erythro-1,2,3-trihydroxypropyl), EC 3.1.3.1
   3 H2O + 7,8-Dihydroneopterin 3'-triphosphate => 3 Phosphate + 3 H+ + Dihydroneopterin  (cytosol)

7. 2-Amino-4-hydroxy-6-(D-erythro-1,2,3-trihydroxypropyl)-7,8-, EC 4.1.2.25
   Dihydroneopterin <=> Glycolaldehyde + 6-hydroxymethyl dihydropterin  (cytosol)

8. 2-Amino-4-hydroxy-6-hydroxymethyl-7,8-dihydropteridine:4-, EC 2.5.1.15
   ABEE + 6-hydroxymethyl dihydropterin => H2O + Dihydropteroate  (cytosol)

9. 7,8-dihydropteroate:L-glutamate ligase (ADP-forming), EC 6.3.2.12, 6.3.2.17
   ATP + L-Glutamate + Dihydropteroate => ADP + Phosphate + H+ + Dihydrofolate  (cytosol)

10. ATP:2-amino-4-hydroxy-6-hydroxymethyl-7,8-dihydropteridine, EC 2.7.6.3
   ATP + 6-hydroxymethyl dihydropterin => AMP + 2-Amino-4-hydroxy-6-hydroxymethyl-7-8-dihydropteridinediphosphate  (cytosol)

11. 2-Amino-4-hydroxy-6-hydroxymethyl-7,8-dihydropteridine-, EC 2.5.1.15
   ABEE + 2-Amino-4-hydroxy-6-hydroxymethyl-7-8-dihydropteridinediphosphate => PPi + Dihydropteroate  (cytosol)

12. Tetrahydrofolate:L-glutamate gamma-ligase (ADP-forming), EC 6.3.2.17
   ATP + L-Glutamate + Tetrahydrofolate => ADP + Phosphate + H+ + THF-L-glutamate  (cytosol)

13. NADH:6,7-dihydropteridine oxidoreductase, EC 1.5.1.34
   NADH + H+ + Dihydrobiopterin => NAD + Tetrahydrobiopterin  (cytosol)

14. NADPH:6,7-dihydropteridine oxidoreductase, EC 1.5.1.34
   NADPH + H+ + Dihydrobiopterin => NADP + Tetrahydrobiopterin  (cytosol)